A KEGG organism pathway
Organism: Salvia splendens (scarlet sage) (Eukaryotes > Plants > Eudicots > Mint family) (part 5 of 6)
The steps and any description are KEGG's general ones. This genome's genes are matched to them by orthology.

Further reactions:
- 1,2-Diacyl-sn-glycerol <=> Phosphatidate. ATP + 1,2-Diacyl-sn-glycerol <=> ADP + Phosphatidate (R02240, EC 2.7.1.107). Catalysed by diacylglycerol kinase (ATP): 121741775, 121746885, 121748507, 121749047, 121750397, 121752358, 121758157, 121760161, 121779764, 121780111, 121782251, 121785737, 121789601, 121791056, 121804960, 121805973.
- Links 1,2-Diacyl-sn-glycerol and Triacylglycerol. Phospholipid + 1,2-Diacyl-sn-glycerol <=> Lysophospholipid + Triacylglycerol (R05333, EC 2.3.1.158). Catalysed by phospholipid:diacylglycerol acyltransferase: 121744432, 121745022, 121767668, 121790702, 121794181, 121797749, 121811371, 121811380.
- Links Triacylglycerol and 1,2-Diacyl-sn-glycerol. Triacylglycerol + CoA <=> 1,2-Diacyl-sn-glycerol + Acyl-CoA (R02251, EC 2.3.1.20). Catalysed by diacylglycerol O-acyltransferase 1: 121746744, 121752052, 121754242, 121754245, 121796266, 121800031; diacylglycerol O-acyltransferase 2, plant: 121785567, 121788107; diacylglycerol O-acyltransferase 3, plant: 121786395, 121804967, 121808173; diacylglycerol/phytol O-acyltransferase: 121753246, 121765322, 121790536, 121796305, 121800116.
- Phosphatidylcholine <=> (9Z,12Z,15Z)-Octadecatrienoic acid. Phosphatidylcholine + H2O <=> 1-Acyl-sn-glycero-3-phosphocholine + (9Z,12Z,15Z)-Octadecatrienoic acid (R07859, EC 3.1.1.4). Catalysed by secretory phospholipase A2: 121779565, 121780922, 121783492, 121787954; TAG lipase / steryl ester hydrolase / phospholipase A2 / LPA acyltransferase: 121749697, 121753038, 121753082.
- Phosphatidylcholine <=> (9Z,12Z,15Z)-Octadecatrienoic acid. Phosphatidylcholine + H2O <=> 2-Acyl-sn-glycero-3-phosphocholine + (9Z,12Z,15Z)-Octadecatrienoic acid (R07860, EC 3.1.1.32). Catalysed by phospholipase A1: 121759695, 121771179, 121779492, 121796951, 121801012, 121803266, 121804460; phospholipase A1: 121752933, 121762657, 121764551, 121785099, 121788701, 121791376.
- Phosphatidylethanolamine <=> 1,2-Diacyl-sn-glycerol. Phosphatidylethanolamine + H2O <=> 1,2-Diacyl-sn-glycerol + Ethanolamine phosphate (R02052, EC 3.1.4.3). Catalysed by phospholipase C: NPC2, 121752287, 121762305, NPC1, 121774505, 121775378, 121776142, 121777778.
- Phosphatidyl-N-methylethanolamine <=> Phosphatidyl-N-dimethylethanolamine. S-Adenosyl-L-methionine + Phosphatidyl-N-methylethanolamine <=> S-Adenosyl-L-homocysteine + Phosphatidyl-N-dimethylethanolamine (R03424, EC 2.1.1.71). Catalysed by phosphatidyl-N-methylethanolamine N-methyltransferase: 121746773, 121751072.
- Phosphatidyl-N-dimethylethanolamine <=> Phosphatidylcholine. S-Adenosyl-L-methionine + Phosphatidyl-N-dimethylethanolamine <=> S-Adenosyl-L-homocysteine + Phosphatidylcholine (R01320, EC 2.1.1.71). Catalysed by phosphatidyl-N-methylethanolamine N-methyltransferase: 121746773, 121751072.
- Phosphatidylethanolamine <=> 1,2-Diacyl-sn-glycerol. CDP-ethanolamine + 1,2-Diacyl-sn-glycerol <=> CMP + Phosphatidylethanolamine (R02057, EC 2.7.8.1). Catalysed by ethanolaminephosphotransferase: 121794937, 121797992.
- Phosphatidylserine <=> Phosphatidylethanolamine. Phosphatidylethanolamine + L-Serine <=> Phosphatidylserine + Ethanolamine (R07376, EC 2.7.8.29). Catalysed by phosphatidylserine synthase 2: 121769493, 121772476, 121779774, 121782458.
- ADP <=> ATP. ATP + NDP <=> ADP + Nucleoside triphosphate (R00331, EC 2.7.4.6). Catalysed by nucleoside-diphosphate kinase: 121752057, 121764758, 121767793, 121771139, 121774668, 121777768, 121780223, 121780561, 121782968, 121785406, 121788084, 121792598.
- L-Ornithine <=> L-Glutamate 5-semialdehyde. L-Ornithine + 2-Oxoglutarate <=> L-Glutamate 5-semialdehyde + L-Glutamate (R00667, EC 2.6.1.13). Catalysed by ornithine--oxo-acid transaminase: 121753544, 121759220.
- L-Glutamate 5-semialdehyde <=> L-Glutamyl 5-phosphate. L-Glutamate 5-semialdehyde + Orthophosphate + NADP+ <=> L-Glutamyl 5-phosphate + NADPH + H+ (R03313, EC 1.2.1.41). Catalysed by delta-1-pyrroline-5-carboxylate synthetase: 121744009, 121775080, 121777350, 121789804, 121790879.
- N-Acetyl-L-glutamate 5-semialdehyde <=> N-Acetyl-L-glutamate 5-phosphate. N-Acetyl-L-glutamate 5-semialdehyde + Orthophosphate + NADP+ <=> N-Acetyl-L-glutamate 5-phosphate + NADPH + H+ (R03443, EC 1.2.1.38). Catalysed by N-acetyl-gamma-glutamyl-phosphate reductase: 121742135, 121745603.
- N-Methylputrescine <=> 1-Methylpyrrolinium. N-Methylputrescine + Oxygen + H+ <=> 1-Methylpyrrolinium + Hydrogen peroxide + Ammonia (R04027, EC 1.4.3.21). Catalysed by primary-amine oxidase: 121741046, 121742352, 121743652, 121745155, 121748467, 121783690, 121787762, 121797409, 121798223, 121799691.
- S-Adenosylmethioninamine + Putrescine <=> Spermidine. S-Adenosylmethioninamine + Putrescine <=> 5'-Methylthioadenosine + Spermidine (R01920, EC 2.5.1.16). Catalysed by spermidine synthase: 121766528, 121778591, 121781074, 121794742, 121801286, 121806684.
- sn-Glycerol 3-phosphate <=> Glycerone phosphate. sn-Glycerol 3-phosphate + NAD+ <=> Glycerone phosphate + NADH + H+ (R00842, EC 1.1.1.8). Catalysed by glycerol-3-phosphate dehydrogenase (NAD+): 121745585, 121789950, 121798761, 121802366, 121805544, 121807049, 121807302, 121810867.
- sn-Glycerol 3-phosphate <=> Glycerone phosphate. sn-Glycerol 3-phosphate + FAD <=> Glycerone phosphate + FADH2 (R00848, EC 1.1.5.3). Catalysed by glycerol-3-phosphate dehydrogenase: 121746917, 121752319, 121779447.
- sn-Glycerol 3-phosphate <=> 1-Acyl-sn-glycerol 3-phosphate. sn-Glycerol 3-phosphate + Acyl-CoA <=> 1-Acyl-sn-glycerol 3-phosphate + CoA (R00851, EC 2.3.1.15). Catalysed by glycerol-3-phosphate O-acyltransferase 3/4: 121748742, 121787772; glycerol-3-phosphate acyltransferase: 121741464, 121749371, 121750442, 121752787, 121759986, 121760206, 121763942, 121763977, 121765539, 121771095, 121792548, 121794635, 121798202, 121801482, 121804451.
- sn-Glycerol 3-phosphate <=> 2-Acyl-sn-glycerol 3-phosphate. sn-Glycerol 3-phosphate + Acyl-CoA <=> 2-Acyl-sn-glycerol 3-phosphate + CoA (R06872, EC 2.3.1.198). Catalysed by glycerol-3-phosphate acyltransferase: 121741464, 121749371, 121750442, 121752787, 121759986, 121760206, 121763942, 121763977, 121765539, 121771095, 121792548, 121794635, 121798202, 121801482, 121804451.
- D-Ribulose 5-phosphate <=> D-Xylulose 5-phosphate (R01529, EC 5.1.3.1). Catalysed by ribulose-phosphate 3-epimerase: 121749552, 121762442, 121765961, 121767564, 121802521.
- 4-Hydroxy-3-polyprenylbenzoate <=> 3,4-Dihydroxy-5-polyprenylbenzoate. 4-Hydroxy-3-polyprenylbenzoate + 2 Reduced [2Fe-2S] ferredoxin + Oxygen + 2 H+ <=> 3,4-Dihydroxy-5-polyprenylbenzoate + 2 Oxidized [2Fe-2S] ferredoxin + H2O (R08770, EC 1.14.15.45). Catalysed by 4-hydroxy-3-polyprenylbenzoate 5-hydroxylase / 2-methoxy-6-polyprenylphenol 4-hydroxylase: 121796006, 121799714.
- 3,4-Dihydroxy-5-polyprenylbenzoate <=> 3-Methoxy-4-hydroxy-5-polyprenylbenzoate. 3,4-Dihydroxy-5-polyprenylbenzoate + S-Adenosyl-L-methionine <=> 3-Methoxy-4-hydroxy-5-polyprenylbenzoate + S-Adenosyl-L-homocysteine (R08771, EC 2.1.1.114). Catalysed by polyprenyldihydroxybenzoate methyltransferase / 3-demethylubiquinol 3-O-methyltransferase: 121743144, 121759663, 121811274.
- 2-Polyprenyl-6-methoxyphenol <=> 2-Polyprenyl-6-methoxy-1,4-benzoquinone. 2-Polyprenyl-6-methoxyphenol + Oxygen <=> 2-Polyprenyl-6-methoxy-1,4-benzoquinone + H2O (R08773, EC 1.14.13.-). Catalysed by 4-hydroxy-3-polyprenylbenzoate 5-hydroxylase / 2-methoxy-6-polyprenylphenol 4-hydroxylase: 121796006, 121799714.
- 2-Polyprenyl-6-methoxy-1,4-benzoquinone <=> 2-Polyprenyl-3-methyl-6-methoxy-1,4-benzoquinone. 2-Polyprenyl-6-methoxy-1,4-benzoquinone + S-Adenosyl-L-methionine <=> 2-Polyprenyl-3-methyl-6-methoxy-1,4-benzoquinone + S-Adenosyl-L-homocysteine (R08774). Catalysed by 2-methoxy-6-polyprenyl-1,4-benzoquinol methylase: 121742081, 121743615, 121780220, 121780723, 121789603.
- 2-Polyprenyl-3-methyl-5-hydroxy-6-methoxy-1,4-benzoquinone <=> Ubiquinone. 2-Polyprenyl-3-methyl-5-hydroxy-6-methoxy-1,4-benzoquinone + S-Adenosyl-L-methionine <=> Ubiquinone + S-Adenosyl-L-homocysteine (R08781, EC 2.1.1.64). Catalysed by polyprenyldihydroxybenzoate methyltransferase / 3-demethylubiquinol 3-O-methyltransferase: 121743144, 121759663, 121811274.
- Indolylmethylthiohydroximate <=> Indolylmethyl-desulfoglucosinolate. Indolylmethylthiohydroximate + UDP-glucose <=> Indolylmethyl-desulfoglucosinolate + UDP (R08164, EC 2.4.1.195). Catalysed by N-hydroxythioamide S-beta-glucosyltransferase: 121794761, 121798176.
- D-Fructose 6-phosphate <=> D-Fructose 1,6-bisphosphate. ATP + D-Fructose 6-phosphate <=> ADP + D-Fructose 1,6-bisphosphate (R00756, EC 2.7.1.11). Catalysed by 6-phosphofructokinase 1: 121742266, 121745247, 121746791, 121750930, 121752383, 121772211, 121775131, 121775699, PFK2 (121776619), 121779995, 121782093, 121782404, 121804592, 121806379.
- D-Fructose 1,6-bisphosphate <=> Glycerone phosphate + D-Glyceraldehyde 3-phosphate (R01068, EC 4.1.2.13). Catalysed by fructose-bisphosphate aldolase, class I: 121747935, 121748561, 121751353, 121756025, 121756361, 121758701, 121762625, 121763913, 121767195, 121771570, 121780044, 121782961, 121786309, 121792180, 121795498, 121799054.
- D-Glyceraldehyde 3-phosphate <=> Glycerone phosphate (R01015, EC 5.3.1.1). Catalysed by triosephosphate isomerase (TIM): 121748793, 121752410, 121776454, 121791471, 121791729, 121809720.
- D-Glyceraldehyde 3-phosphate <=> 3-Phospho-D-glyceroyl phosphate. D-Glyceraldehyde 3-phosphate + Orthophosphate + NAD+ <=> 3-Phospho-D-glyceroyl phosphate + NADH + H+ (R01061, EC 1.2.1.12). Catalysed by glyceraldehyde 3-phosphate dehydrogenase (phosphorylating): 121753668, 121758934, 121768712, 121771660, 121775256, 121777935, 121785523, 121787576, 121789352, 121794530, 121798489, 121801843, 121807493, 121809268.
- D-Glyceraldehyde 3-phosphate + D-Fructose 6-phosphate <=> D-Erythrose 4-phosphate + D-Xylulose 5-phosphate. D-Fructose 6-phosphate + D-Glyceraldehyde 3-phosphate <=> D-Erythrose 4-phosphate + D-Xylulose 5-phosphate (R01067, EC 2.2.1.1). Catalysed by transketolase: 121751840, 121784567, 121792579, 121809314.
- D-Glyceraldehyde 3-phosphate + Sedoheptulose 7-phosphate <=> D-Xylulose 5-phosphate + D-Ribose 5-phosphate. Sedoheptulose 7-phosphate + D-Glyceraldehyde 3-phosphate <=> D-Ribose 5-phosphate + D-Xylulose 5-phosphate (R01641, EC 2.2.1.1). Catalysed by transketolase: 121751840, 121784567, 121792579, 121809314.
- D-Ribose 5-phosphate <=> 5-Phospho-alpha-D-ribose 1-diphosphate. ATP + D-Ribose 5-phosphate <=> AMP + 5-Phospho-alpha-D-ribose 1-diphosphate (R01049, EC 2.7.6.1). Catalysed by ribose-phosphate pyrophosphokinase: 121755068, 121759741, 121767240, 121772151, 121773914, 121775869, 121789611, 121805523.
- D-Ribose 5-phosphate <=> D-Ribulose 5-phosphate (R01056, EC 5.3.1.6). Catalysed by ribose 5-phosphate isomerase A: 121766561, 121767224, 121769739, 121772033, 121780306, 121780665, 121791811, 121805811, 121809749.
- D-Glyceraldehyde 3-phosphate + Sedoheptulose 7-phosphate <=> D-Erythrose 4-phosphate + D-Fructose 6-phosphate. Sedoheptulose 7-phosphate + D-Glyceraldehyde 3-phosphate <=> D-Erythrose 4-phosphate + D-Fructose 6-phosphate (R08575, EC 2.2.1.2). Catalysed by transaldolase: 121754160, 121768749, 121772202, 121794542, 121798433, 121809336.
- D-Fructose 6-phosphate <=> D-Fructose 1,6-bisphosphate. D-Fructose 1,6-bisphosphate + H2O <=> D-Fructose 6-phosphate + Orthophosphate (R00762, EC 3.1.3.11). Catalysed by fructose-1,6-bisphosphatase I: 121744809, 121760312, 121780171, 121780740, 121792128, 121798356, 121799396.
- D-Fructose 6-phosphate <=> D-Fructose 1,6-bisphosphate. Diphosphate + D-Fructose 6-phosphate <=> Orthophosphate + D-Fructose 1,6-bisphosphate (R00764, EC 2.7.1.90). Catalysed by diphosphate-dependent phosphofructokinase: 121747770, 121759680, 121773239, 121775866, 121804526, 121809953.
- 2-Oxoadipate <=> Glutaryl-CoA. 2-Oxoadipate + CoA + NAD+ <=> Glutaryl-CoA + CO2 + NADH + H+ (R01933, EC 1.2.1.-). Catalysed by dihydrolipoyl dehydrogenase: 121749036, 121767638, 121768138, 121771820, 121771955, 121792318, 121796082, 121799806, 121801228, 121801853, 121807320; 2-oxoglutarate dehydrogenase E2 component (dihydrolipoamide succinyltransferase): 121748835, 121792298, 121798938.
- L-2-Aminoadipate 6-semialdehyde <=> N6-(L-1,3-Dicarboxypropyl)-L-lysine. N6-(L-1,3-Dicarboxypropyl)-L-lysine + NAD+ + H2O <=> L-Glutamate + L-2-Aminoadipate 6-semialdehyde + NADH + H+ (R02313, EC 1.5.1.9). Catalysed by alpha-aminoadipic semialdehyde synthase: 121796221, 121799967.
- N6-(L-1,3-Dicarboxypropyl)-L-lysine <=> L-Lysine. N6-(L-1,3-Dicarboxypropyl)-L-lysine + NADP+ + H2O <=> L-Lysine + 2-Oxoglutarate + NADPH + H+ (R00716, EC 1.5.1.8). Catalysed by alpha-aminoadipic semialdehyde synthase: 121796221, 121799967.
- L-2-Aminoadipate <=> L-2-Aminoadipate 6-semialdehyde. L-2-Aminoadipate 6-semialdehyde + NAD+ + H2O <=> L-2-Aminoadipate + NADH + H+ (R03102, EC 1.2.1.31). Catalysed by aldehyde dehydrogenase family 7 member A1: 121769176, 121772143, 121789974, 121797122, 121801193.
- L-2-Aminoadipate <=> L-2-Aminoadipate 6-semialdehyde. L-2-Aminoadipate 6-semialdehyde + NADP+ + H2O <=> L-2-Aminoadipate + NADPH + H+ (R03103, EC 1.2.1.31). Catalysed by aldehyde dehydrogenase family 7 member A1: 121769176, 121772143, 121789974, 121797122, 121801193.
- Indole <=> L-Tryptophan. L-Serine + Indole <=> L-Tryptophan + H2O (R00674, EC 4.2.1.20). Catalysed by tryptophan synthase alpha chain: 121762511, 121765921, 121790923, 121792936, 121801977; tryptophan synthase beta chain: 121743246, 121775418, 121791413, 121805167, 121806755, 121811410; tryptophan synthase beta chain: 121768873.
- S-Adenosyl-L-methionine <=> S-Adenosylmethioninamine. S-Adenosyl-L-methionine + H+ <=> S-Adenosylmethioninamine + CO2 (R00178, EC 4.1.1.50). Catalysed by S-adenosylmethionine decarboxylase: 121767780, 121769098, 121769800, 121769949, 121771113, 121786488, 121794936, 121795929, 121797081, 121798306, 121801168.
- Gibberellin A9 <=> Gibberellin A51. Gibberellin A9 + 2-Oxoglutarate + Oxygen <=> Gibberellin A51 + Succinate + CO2 (R06337, EC 1.14.11.13). Catalysed by gibberellin 2beta-dioxygenase: 121740936, 121741052, 121743329, 121743578, 121754118, 121758543, 121768241, 121769129, 121772219, 121774517, 121775248, 121777658, 121783839, 121786094, 121786308, 121790965, 121791440, 121793489, 121794078, 121799498, 121800964, 121802180, 121802692, 121803745, GA2OX6 (121804311), 121806466, 121807284, 121808718, 121811644.
- Gibberellin A51 <=> Gibberellin A51-catabolite (R06343, EC 1.14.11.13). Catalysed by gibberellin 2beta-dioxygenase: 121740936, 121741052, 121743329, 121743578, 121754118, 121758543, 121768241, 121769129, 121772219, 121774517, 121775248, 121777658, 121783839, 121786094, 121786308, 121790965, 121791440, 121793489, 121794078, 121799498, 121800964, 121802180, 121802692, 121803745, GA2OX6, 121806466, 121807284, 121808718, 121811644.
- L-Arginine <=> Urea + L-Ornithine. L-Arginine + H2O <=> L-Ornithine + Urea (R00551, EC 3.5.3.1). Catalysed by arginase: 121762429, 121784549, 121793856, 121809294.
- L-Arginine <=> Agmatine. L-Arginine <=> Agmatine + CO2 (R00566, EC 4.1.1.19). Catalysed by arginine decarboxylase: 121747979, 121751977, 121786384.
- Agmatine <=> N-Carbamoylputrescine. Agmatine + H2O <=> N-Carbamoylputrescine + Ammonia (R01416, EC 3.5.3.12). Catalysed by agmatine deiminase: 121747457, 121761002, 121786089.
- Isocitrate <=> 2-Oxoglutarate. Isocitrate + NAD+ <=> 2-Oxoglutarate + CO2 + NADH + H+ (R00709, EC 1.1.1.41). Catalysed by isocitrate dehydrogenase (NAD+): 121747099, 121748445, 121748542, 121752154, 121762373, 121762622, 121765549, 121787610, 121787635.
- Isocitrate <=> Oxalosuccinate. Isocitrate + NADP+ <=> Oxalosuccinate + NADPH + H+ (R01899, EC 1.1.1.42). Catalysed by isocitrate dehydrogenase: 121775010, 121776039, 121785417, 121786168, 121805309, 121806198.
- Oxalosuccinate <=> 2-Oxoglutarate. Oxalosuccinate <=> 2-Oxoglutarate + CO2 (R00268, EC 1.1.1.42). Catalysed by isocitrate dehydrogenase: 121775010, 121776039, 121785417, 121786168, 121805309, 121806198.
- (S)-Malate <=> Fumarate. (S)-Malate <=> Fumarate + H2O (R01082, EC 4.2.1.2). Catalysed by fumarate hydratase, class II: 121748125, 121752160.
- D-Glucose 1-phosphate <=> ADP-glucose. ADP-glucose + H2O <=> AMP + D-Glucose 1-phosphate (R00951, EC 3.6.1.21). Catalysed by ADP-sugar diphosphatase: 121796402.
- D-Glucose 1-phosphate <=> alpha-D-Glucose 6-phosphate (R00959, EC 5.4.2.2). Catalysed by phosphoglucomutase: 121756250, 121759552, 121768524, 121772205, 121790526, 121794700, 121798764, 121802039, 121807763.
- alpha-D-Glucose 6-phosphate <=> beta-D-Glucose 6-phosphate (R02739, EC 5.1.3.15, 5.3.1.9). Catalysed by glucose-6-phosphate 1-epimerase: 121748917, 121748990, 121750939, 121754959, 121773325, 121773677, 121775918, 121777524, 121783252, 121797367, 121799434, 121801874, 121805603, 121806219, 121809463; glucose-6-phosphate isomerase: 121753294, 121764688, 121769022, 121772540, 121792727.
- beta-D-Glucose 6-phosphate <=> D-Glucono-1,5-lactone 6-phosphate. beta-D-Glucose 6-phosphate + NADP+ <=> D-Glucono-1,5-lactone 6-phosphate + NADPH + H+ (R02736, EC 1.1.1.363, 1.1.1.49). Catalysed by glucose-6-phosphate 1-dehydrogenase: 121748075, 121755818, 121757584, 121768973, 121771509, 121780051, 121782230, 121788675, 121801886, 121805487, 121808553.
- D-Glucono-1,5-lactone 6-phosphate <=> 6-Phospho-D-gluconate. D-Glucono-1,5-lactone 6-phosphate + H2O <=> 6-Phospho-D-gluconate (R02035, EC 3.1.1.31). Catalysed by 6-phosphogluconolactonase: 121749650, 121751347, 121767239, 121770619, 121802330, 121806591.
- 6-Phospho-D-gluconate <=> D-Ribulose 5-phosphate. 6-Phospho-D-gluconate + NADP+ <=> D-Ribulose 5-phosphate + CO2 + NADPH + H+ (R01528, EC 1.1.1.44). Catalysed by 6-phosphogluconate dehydrogenase: 121767362, 121768805, 121769227, 121769527, 121771396, 121772657, 121772673.
- 6-Phospho-D-gluconate <=> D-Ribulose 5-phosphate. 6-Phospho-D-gluconate + NAD+ <=> D-Ribulose 5-phosphate + CO2 + NADH + H+ (R10221, EC 1.1.1.343). Catalysed by 6-phosphogluconate dehydrogenase: 121767362, 121768805, 121769227, 121769527, 121771396, 121772657, 121772673.
- beta-D-Glucose 6-phosphate <=> D-Glucono-1,5-lactone 6-phosphate. beta-D-Glucose 6-phosphate + NAD+ <=> D-Glucono-1,5-lactone 6-phosphate + NADH + H+ (R10907, EC 1.1.1.363). Catalysed by glucose-6-phosphate 1-dehydrogenase: 121748075, 121755818, 121757584, 121768973, 121771509, 121780051, 121782230, 121788675, 121801886, 121805487, 121808553.
- alpha-D-Glucose 6-phosphate <=> beta-D-Fructose 6-phosphate (R02740, EC 5.3.1.9). Catalysed by glucose-6-phosphate isomerase: 121753294, 121764688, 121769022, 121772540, 121792727.
- alpha-D-Glucose 6-phosphate <=> D-Fructose 6-phosphate (R13199, EC 5.3.1.9). Catalysed by glucose-6-phosphate isomerase: 121753294, 121764688, 121769022, 121772540, 121792727.
- D-Glucose 1-phosphate <=> D-Glucose 6-phosphate (R08639, EC 5.4.2.2). Catalysed by phosphoglucomutase: 121756250, 121759552, 121768524, 121772205, 121790526, 121794700, 121798764, 121802039, 121807763.
- D-Glucose 6-phosphate <=> D-Glucose. ATP + D-Glucose <=> ADP + D-Glucose 6-phosphate (R00299, EC 2.7.1.1). Catalysed by hexokinase: 121747304, 121750422, HKL3 (121768042), 121770494, 121778386, 121780758, 121782174, 121782175, 121789232, 121796325, 121800083, 121811035.
- D-Gluconic acid <=> 6-Phospho-D-gluconate. ATP + D-Gluconic acid <=> ADP + 6-Phospho-D-gluconate (R01737, EC 2.7.1.12). Catalysed by gluconokinase: 121794479.
- D-Glucose 6-phosphate <=> D-Fructose 6-phosphate (R00771, EC 5.3.1.9). Catalysed by glucose-6-phosphate isomerase: 121753294, 121764688, 121769022, 121772540, 121792727.
- D-Glucose 6-phosphate <=> 1D-myo-Inositol 3-phosphate (R07324, EC 5.5.1.4). Catalysed by myo-inositol-1-phosphate synthase: 121773493, 121775840.
- 1D-myo-Inositol 3-phosphate <=> myo-Inositol. 1D-myo-Inositol 3-phosphate + H2O <=> myo-Inositol + Orthophosphate (R01187, EC 3.1.3.25). Catalysed by myo-inositol-1(or 4)-monophosphatase: 121768897, 121772263; inositol-phosphate phosphatase / L-galactose 1-phosphate phosphatase: 121773348, 121777073, 121788306, 121789369, 121804509; inositol-phosphate phosphatase / L-galactose 1-phosphate phosphatase / histidinol-phosphatase: 121749700, 121753114.
- 1D-myo-Inositol 3-phosphate <=> myo-Inositol. ATP + myo-Inositol <=> ADP + 1D-myo-Inositol 3-phosphate (R07279, EC 2.7.1.64). Catalysed by 1D-myo-inositol 3-kinase: 121762935, 121763467.
- Starch <=> D-Glucose 1-phosphate. Starch + Orthophosphate <=> Amylose + D-Glucose 1-phosphate (R02111, EC 2.4.1.1). Catalysed by glycogen phosphorylase: 121741499, 121746785, 121769120, 121771693, 121787310, 121790056, 121794880; 4-alpha-glucanotransferase: 121748479, 121752360, 121765242.
- Starch <=> Maltose + Dextrin. Starch <=> Dextrin + Maltose (R02112, EC 3.2.1.1, 3.2.1.2). Catalysed by alpha-amylase: 121754335, 121754454, 121756356, 121758561, 121759393, 121792834, 121792835, 121794803, 121798122, 121806890; beta-amylase: 121744870, 121750098, 121753566, 121766396, 121771800, 121779797, 121781107, 121789133, 121792550, 121797265, 121797452, 121799734, 121800712.
- Maltodextrin <=> Maltose. Maltodextrin + H2O <=> Maltose (R11262, EC 3.2.1.1, 3.2.1.2). Catalysed by alpha-amylase: 121754335, 121754454, 121756356, 121758561, 121759393, 121792834, 121792835, 121794803, 121798122, 121806890; beta-amylase: 121744870, 121750098, 121753566, 121766396, 121771800, 121779797, 121781107, 121789133, 121792550, 121797265, 121797452, 121799734, 121800712.
- alpha,alpha-Trehalose <=> D-Glucose. alpha,alpha-Trehalose + H2O <=> 2 D-Glucose (R00010, EC 3.2.1.28). Catalysed by alpha,alpha-trehalase: TRE1 (121796144).
- Naringenin <=> Eriodictyol. Naringenin + [Reduced NADPH---hemoprotein reductase] + Oxygen <=> Eriodictyol + [Oxidized NADPH---hemoprotein reductase] + H2O (R02442, EC 1.14.14.81, 1.14.14.82). Catalysed by flavonoid 3'-monooxygenase: TT7 (121762367); flavonoid 3',5'-hydroxylase: 121772475.
- Eriodictyol <=> Taxifolin. Eriodictyol + 2-Oxoglutarate + Oxygen <=> Taxifolin + Succinate + CO2 (R03640, EC 1.14.11.9). Catalysed by naringenin 3-dioxygenase: 121759171, 121773225.
- Taxifolin <=> Quercetin. Taxifolin + 2-Oxoglutarate + Oxygen <=> Quercetin + Succinate + CO2 + H2O (R02160, EC 1.14.20.6). Catalysed by flavonol synthase: 121795166.
- Quercetin <=> Myricetin. Quercetin + [Reduced NADPH---hemoprotein reductase] + Oxygen <=> Myricetin + [Oxidized NADPH---hemoprotein reductase] + H2O (R10258, EC 1.14.14.81). Catalysed by flavonoid 3',5'-hydroxylase: 121772475.
- Myricetin <=> Laricitrin. Myricetin + S-Adenosyl-L-methionine <=> Laricitrin + S-Adenosyl-L-homocysteine (R06815, EC 2.1.1.267). Catalysed by flavonoid O-methyltransferase: 121793763, 121798458, 121802564, 121809514.
- Laricitrin <=> Syringetin. Laricitrin + S-Adenosyl-L-methionine <=> Syringetin + S-Adenosyl-L-homocysteine (R06816, EC 2.1.1.267). Catalysed by flavonoid O-methyltransferase: 121793763, 121798458, 121802564, 121809514.
- Taxifolin <=> Dihydromyricetin. Taxifolin + [Reduced NADPH---hemoprotein reductase] + Oxygen <=> Dihydromyricetin + [Oxidized NADPH---hemoprotein reductase] + H2O (R03639, EC 1.14.14.81). Catalysed by flavonoid 3',5'-hydroxylase: 121772475.
- Dihydromyricetin <=> Myricetin. Dihydromyricetin + 2-Oxoglutarate + Oxygen <=> Myricetin + Succinate + CO2 + H2O (R06539, EC 1.14.20.6). Catalysed by flavonol synthase: 121795166.
- Eriodictyol <=> Pentahydroxyflavanone. Eriodictyol + [Reduced NADPH---hemoprotein reductase] + Oxygen <=> Pentahydroxyflavanone + [Oxidized NADPH---hemoprotein reductase] + H2O (R04902, EC 1.14.14.81). Catalysed by flavonoid 3',5'-hydroxylase: 121772475.
- Pentahydroxyflavanone <=> Dihydromyricetin. Pentahydroxyflavanone + 2-Oxoglutarate + Oxygen <=> Dihydromyricetin + Succinate + CO2 (R05039, EC 1.14.11.9). Catalysed by naringenin 3-dioxygenase: 121759171, 121773225.
- Eriodictyol <=> Luteolin. Eriodictyol + [Reduced NADPH---hemoprotein reductase] + Oxygen <=> Luteolin + [Oxidized NADPH---hemoprotein reductase] + 2 H2O (R12279, EC 1.14.19.76). Catalysed by flavone synthase II: 121740953, 121743927.
- Apigenin <=> Luteolin. Apigenin + [Reduced NADPH---hemoprotein reductase] + Oxygen <=> Luteolin + [Oxidized NADPH---hemoprotein reductase] + H2O (R06537, EC 1.14.14.81, 1.14.14.82). Catalysed by flavonoid 3'-monooxygenase: TT7; flavonoid 3',5'-hydroxylase: 121772475.
- Naringenin <=> Apigenin. Naringenin + [Reduced NADPH---hemoprotein reductase] + Oxygen <=> Apigenin + [Oxidized NADPH---hemoprotein reductase] + 2 H2O (R12278, EC 1.14.19.76). Catalysed by flavone synthase II: 121740953, 121743927.
- O-Succinyl-L-homoserine <=> Succinate + L-Cystathionine. O-Succinyl-L-homoserine + L-Cysteine <=> L-Cystathionine + Succinate (R03260, EC 2.5.1.48). Catalysed by cystathionine gamma-synthase: 121769486, 121769894.
- Succinate <=> Succinyl-CoA. GTP + Succinate + CoA <=> GDP + Orthophosphate + Succinyl-CoA (R00432, EC 6.2.1.4). Catalysed by succinyl-CoA synthetase alpha subunit: 121741112, 121743355, 121761332, 121766043; succinyl-CoA synthetase beta subunit: 121760995, 121763579, 121794405.
- Succinate <=> Succinyl-CoA. ITP + Succinate + CoA <=> IDP + Orthophosphate + Succinyl-CoA (R00727, EC 6.2.1.4). Catalysed by succinyl-CoA synthetase alpha subunit: 121741112, 121743355, 121761332, 121766043; succinyl-CoA synthetase beta subunit: 121760995, 121763579, 121794405.
- Succinate <=> Fumarate. Quinone + Succinate <=> Hydroquinone + Fumarate (R02164, EC 1.3.5.1). Catalysed by succinate dehydrogenase (ubiquinone) flavoprotein subunit: 121762982, 121763278, 121785895; succinate dehydrogenase (ubiquinone) iron-sulfur subunit: 121748262, 121750960, 121773372, 121777244, 121777756, 121780392, 121782289, SDH2-3 (121784056), 121788066; succinate dehydrogenase (ubiquinone) subunit 4: 121753633, 121754261, 121759632, 121807470.
- O-Phospho-L-homoserine <=> L-Cystathionine. O-Phospho-L-homoserine + L-Cysteine <=> L-Cystathionine + Orthophosphate (R13363, EC 2.5.1.160). Catalysed by plant cystathionine gamma-synthase: 121769486, 121769894.
- L-Threonine <=> Glycine. L-Threonine <=> Glycine + Acetaldehyde (R00751, EC 4.1.2.48). Catalysed by threonine aldolase: 121795300, 121798853.
- L-Threonine <=> 2-Oxobutanoate. L-Threonine <=> 2-Oxobutanoate + Ammonia (R00996, EC 4.3.1.19). Catalysed by threonine dehydratase: 121747668, 121748915, 121762601, 121771333, 121786398, 121810478.
- Daidzein <=> 2'-Hydroxydaidzein. Daidzein + [Reduced NADPH---hemoprotein reductase] + Oxygen <=> 2'-Hydroxydaidzein + [Oxidized NADPH---hemoprotein reductase] + H2O (R06606, EC 1.14.14.90). Catalysed by isoflavone/4'-methoxyisoflavone 2'-hydroxylase: 121773716, 121777590, 121801955, 121804848, 121806249.
- Pseudobaptigenin <=> 2',7-Dihydroxy-4',5'-methylenedioxyisoflavone. Pseudobaptigenin + [Reduced NADPH---hemoprotein reductase] + Oxygen <=> 2',7-Dihydroxy-4',5'-methylenedioxyisoflavone + [Oxidized NADPH---hemoprotein reductase] + H2O (R07746, EC 1.14.14.90). Catalysed by isoflavone/4'-methoxyisoflavone 2'-hydroxylase: 121773716, 121777590, 121801955, 121804848, 121806249.
- Abscisate <=> 8'-Hydroxyabscisate. Abscisate + [Reduced NADPH---hemoprotein reductase] + Oxygen <=> 8'-Hydroxyabscisate + [Oxidized NADPH---hemoprotein reductase] + H2O (R07202, EC 1.14.14.137). Catalysed by (+)-abscisic acid 8'-hydroxylase: CYP707A2 (121743511), 121751269, 121756425, 121756829, 121762805, 121763341, 121767311, 121771112, 121778141, 121782436, 121785506.
- dTDP-L-rhamnose <=> dTDP-4-oxo-6-deoxy-D-glucose. dTDP-L-rhamnose + NADP+ <=> dTDP-4-oxo-6-deoxy-D-glucose + NADPH + H+ (R08935, EC 1.1.1.-). Catalysed by 3,5-epimerase/4-reductase: 121801326.
- Geranyl diphosphate <=> Myrcene. Geranyl diphosphate <=> Myrcene + Diphosphate (R02009, EC 4.2.3.15). Catalysed by (-)-camphene/tricyclene/(4S)-limonene/myrcene synthase: 121755010.
- Geranyl diphosphate <=> (S)-Limonene. Geranyl diphosphate <=> (S)-Limonene + Diphosphate (R02013, EC 4.2.3.16). Catalysed by (-)-camphene/tricyclene/(4S)-limonene/myrcene synthase: 121755010.
- (6E)-8-Hydroxygeraniol <=> (6E)-8-Oxogeranial. (6E)-8-Hydroxygeraniol + 2 NADP+ <=> (6E)-8-Oxogeranial + 2 NADPH + 2 H+ (R08499, EC 1.1.1.324). Catalysed by 8-hydroxygeraniol dehydrogenase: 121760094, 121767408, 121768607, 121770429, 121770797, 121772668, 121781933, 121783176, 121783317, 121784594, 121784595, 121784596, 121784598, 121785111, 121785252, 121785270, 121785512, 121785680, 121787553, 121787593.
- Geranyl diphosphate <=> all-trans-Nonaprenyl diphosphate. Geranyl diphosphate + 7 Isopentenyl diphosphate <=> all-trans-Nonaprenyl diphosphate + 7 Diphosphate (R09250, EC 2.5.1.84). Catalysed by all-trans-nonaprenyl-diphosphate synthase: 121783697, 121787504, 121803081, 121807016.
- Geranyl diphosphate <=> Geranyl phosphate. Geranyl diphosphate + H2O <=> Geranyl phosphate + Orthophosphate (R11551, EC 3.6.1.68). Catalysed by geranyl diphosphate phosphohydrolase: 121767850, 121770971.
- delta-Carotene <=> epsilon-Carotene (R07840, EC 5.5.1.18). Catalysed by lycopene epsilon-cyclase: 121748905, 121752194, 121806356.
- beta-Carotene <=> 9-cis-beta-Carotene (R10282, EC 5.2.1.14). Catalysed by beta-carotene isomerase: 121760306, 121761006, 121793651.
- 9-cis-beta-Carotene <=> 9-cis-10'-Apo-beta-carotenal. 9-cis-beta-Carotene + Oxygen <=> 9-cis-10'-Apo-beta-carotenal + beta-Ionone (R10557, EC 1.13.11.68). Catalysed by 9-cis-beta-carotene 9',10'-cleaving dioxygenase: 121757732, 121771032.
- 9-cis-10'-Apo-beta-carotenal <=> Carlactone. 9-cis-10'-Apo-beta-carotenal + 2 Oxygen <=> Carlactone + (2E,4E,6E)-7-Hydroxy-4-methylhepta-2,4,6-trienal (R10558, EC 1.13.11.69). Catalysed by carlactone synthase / all-trans-10'-apo-beta-carotenal 13,14-cleaving dioxygenase: 121778526, 121780680, 121781645, 121781646, 121781647.
- Links Echinenone and 3'-Hydroxyechinenone. Echinenone + 2 Reduced ferredoxin + H+ + Oxygen <=> 3'-Hydroxyechinenone + 2 Oxidized ferredoxin + H2O (R07561, EC 1.14.15.24). Catalysed by beta-carotene 3-hydroxylase: 121783762, 121797398, 121797620, 121805598, 121808548.
- Links 3'-Hydroxyechinenone and Adonixanthin. 3'-Hydroxyechinenone + 2 Reduced ferredoxin + H+ + Oxygen <=> Adonixanthin + 2 Oxidized ferredoxin + H2O (R07569, EC 1.14.15.24). Catalysed by beta-carotene 3-hydroxylase: 121783762, 121797398, 121797620, 121805598, 121808548.
- Echinenone <=> 3-Hydroxyechinenone. Echinenone + 2 Reduced ferredoxin + H+ + Oxygen <=> 3-Hydroxyechinenone + 2 Oxidized ferredoxin + H2O (R07562, EC 1.14.15.24). Catalysed by beta-carotene 3-hydroxylase: 121783762, 121797398, 121797620, 121805598, 121808548.
- 3-Hydroxyechinenone <=> Adonixanthin. 3-Hydroxyechinenone + 2 Reduced ferredoxin + H+ + Oxygen <=> Adonixanthin + 2 Oxidized ferredoxin + H2O (R07570, EC 1.14.15.24). Catalysed by beta-carotene 3-hydroxylase: 121783762, 121797398, 121797620, 121805598, 121808548.
- Violaxanthin <=> Capsorubin (R07320, EC 5.3.99.8). Catalysed by capsanthin/capsorubin synthase: 121747568, 121796275.
- Antheraxanthin <=> Capsanthin (R07321, EC 5.3.99.8). Catalysed by capsanthin/capsorubin synthase: 121747568, 121796275.
- Dihydrokaempferol <=> Taxifolin. Dihydrokaempferol + [Reduced NADPH---hemoprotein reductase] + Oxygen <=> Taxifolin + [Oxidized NADPH---hemoprotein reductase] + H2O (R03124, EC 1.14.14.81, 1.14.14.82). Catalysed by flavonoid 3'-monooxygenase: TT7; flavonoid 3',5'-hydroxylase: 121772475.
- Dihydrokaempferol <=> Kaempferol. Dihydrokaempferol + 2-Oxoglutarate + Oxygen <=> Kaempferol + Succinate + CO2 + H2O (R03126, EC 1.14.20.6). Catalysed by flavonol synthase: 121795166.
- Kaempferol <=> Quercetin. Kaempferol + [Reduced NADPH---hemoprotein reductase] + Oxygen <=> Quercetin + [Oxidized NADPH---hemoprotein reductase] + H2O (R06538, EC 1.14.14.81, 1.14.14.82). Catalysed by flavonoid 3'-monooxygenase: TT7; flavonoid 3',5'-hydroxylase: 121772475.
- cis-3,4-Leucopelargonidin <=> Dihydrokaempferol. cis-3,4-Leucopelargonidin + 2-Oxoglutarate + Oxygen <=> Dihydrokaempferol + Succinate + CO2 + H2O (R06540, EC 1.14.20.4). Catalysed by anthocyanidin synthase: 121767670, 121771996, 121788881.
- Pelargonidin <=> Pelargonidin 3-O-glucoside. Pelargonidin + UDP-glucose <=> Pelargonidin 3-O-glucoside + UDP (R06534, EC 2.4.1.115). Catalysed by anthocyanidin 3-O-glucosyltransferase: 121788781, 121788785, 121794192, 121797198.
- Pelargonidin 3-O-glucoside <=> Pelargonidin 3-O-(6-caffeoyl-beta-D-glucoside). Pelargonidin 3-O-glucoside + Caffeoyl-CoA <=> Pelargonidin 3-O-(6-caffeoyl-beta-D-glucoside) + CoA (R07873, EC 2.3.1.215). Catalysed by anthocyanidin 3-O-glucoside 6''-O-acyltransferase: 121784110, 121787691, 121802934.
- Pelargonidin 3-O-(6-caffeoyl-beta-D-glucoside) 5-O-beta-D-glucoside <=> 4'''-Demalonylsalvianin. Pelargonidin 3-O-(6-caffeoyl-beta-D-glucoside) 5-O-beta-D-glucoside + Malonyl-CoA <=> 4'''-Demalonylsalvianin + CoA (R06799, EC 2.3.1.172). Catalysed by anthocyanin 5-O-glucoside-6'''-O-malonyltransferase: 121759295.
- 4'''-Demalonylsalvianin <=> Salvianin. 4'''-Demalonylsalvianin + Malonyl-CoA <=> Salvianin + CoA (R06800, EC 2.3.1.214). Catalysed by anthocyanin 5-O-glucoside-4'''-O-malonyltransferase: 121782908.
- Fe-coproporphyrin III <=> Coproporphyrin III. Fe-coproporphyrin III + 2 H+ <=> Coproporphyrin III + Fe2+ (R11329, EC 4.99.1.9). Catalysed by protoporphyrin/coproporphyrin ferrochelatase: 121752995, 121768374, 121771611, 121785367, 121811063.
- Aminofructose 6-phosphate <=> Iminoerythrose 4-phosphate. Aminofructose 6-phosphate + D-Ribose 5-phosphate <=> Iminoerythrose 4-phosphate + Sedoheptulose 7-phosphate (R06590, EC 2.2.1.1). Catalysed by transketolase: 121751840, 121784567, 121792579, 121809314.
- Cadaverine <=> 5-Aminopentanal. Cadaverine + H2O + Oxygen <=> 5-Aminopentanal + Ammonia + Hydrogen peroxide (R06740, EC 1.4.3.21). Catalysed by primary-amine oxidase: 121741046, 121742352, 121743652, 121745155, 121748467, 121783690, 121787762, 121797409, 121798223, 121799691.
- AMP <=> ADP. ADP + H2O <=> AMP + Orthophosphate (R00122, EC 3.6.1.5). Catalysed by apyrase: 121794828, 121798092; apyrase: 121744475, 121775175, 121775216, 121775276, 121776092, 121777520, 121790147.

Name of this pathway: Biosynthesis of secondary metabolites - Salvia splendens (scarlet sage)
KEGG pathway sspl01110
